# Cardiolipin Biosynthesis CL(10:0/i-13:0/16:0/a-25:0) (SMP0180692, PW182384)

Organism: Homo sapiens
Category: Metabolite Pathway / Metabolic

## Summary
Cardiolipin (CL) is an important component of the inner mitochondrial membrane where it constitutes about 20% of the total lipid composition. It is essential for the optimal function of numerous enzymes that are involved in mitochondrial energy metabolism (Wikipedia). Cardiolipin biosynthesis occurs mainly in the mitochondria, but there also exists an alternative synthesis route for CDP-diacylglycerol that takes place in the endoplasmic reticulum. This second route may supplement this pathway. All membrane-localized enzymes are coloured dark green in the image. First, dihydroxyacetone phosphate (or glycerone phosphate) from glycolysis is used by the cytosolic enzyme glycerol-3-phosphate dehydrogenase [NAD(+)] to synthesize sn-glycerol 3-phosphate. Second, the mitochondrial outer membrane enzyme glycerol-3-phosphate acyltransferase esterifies an acyl-group to the sn-1 position of sn-glycerol 3-phosphate to form 1-acyl-sn-glycerol 3-phosphate (lysophosphatidic acid or LPA). Third, the enzyme 1-acyl-sn-glycerol-3-phosphate acyltransferase converts LPA into phosphatidic acid (PA or 1,2-diacyl-sn-glycerol 3-phosphate) by esterifying an acyl-group to the sn-2 position of the glycerol backbone. PA is then transferred to the inner mitochondrial membrane to continue cardiolipin synthesis. Fourth, magnesium-dependent phosphatidate cytidylyltransferase catalyzes the conversion of PA into CDP-diacylglycerol. Fifth, CDP-diacylglycerol--glycerol-3-phosphate 3-phosphatidyltransferase synthesizes phosphatidylglycerophosphate (PGP). Sixth, phosphatidylglycerophosphatase and protein-tyrosine phosphatase dephosphorylates PGP to form phosphatidylglycerol (PG). Last, cardiolipin synthase catalyzes the synthesis of cardiolipin by transferring a phosphatidyl group from a second CDP-diacylglycerol to PG. It requires a divalent metal cation cofactor.

## References
PMID 16678169, PMID 21173190, PMID 22409430, PMID 18238778, PMID 24549054, PMID 7772607, PMID 14702039, PMID 17974005